Cardiolipin Biosynthesis CL(a-13:0/15:0/15:0/17:0) (SMP0678515)

Organism: Rattus norvegicus
Category: Metabolite Pathway / Metabolic
Propagated by homology from SMP0231973

Description:
Cardiolipin (CL) is an important component of the inner mitochondrial membrane where it constitutes about 20% of the total lipid composition. It is essential for the optimal function of numerous enzymes that are involved in mitochondrial energy metabolism (Wikipedia). Cardiolipin biosynthesis occurs mainly in the mitochondria, but there also exists an alternative synthesis route for CDP-diacylglycerol that takes place in the endoplasmic reticulum. This second route may supplement this pathway. All membrane-localized enzymes are coloured dark green in the image. First, dihydroxyacetone phosphate (or glycerone phosphate) from glycolysis is used by the cytosolic enzyme glycerol-3-phosphate dehydrogenase [NAD(+)] to synthesize sn-glycerol 3-phosphate. Second, the mitochondrial outer membrane enzyme glycerol-3-phosphate acyltransferase esterifies an acyl-group to the sn-1 position of sn-glycerol 3-phosphate to form 1-acyl-sn-glycerol 3-phosphate (lysophosphatidic acid or LPA). Third, the enzyme 1-acyl-sn-glycerol-3-phosphate acyltransferase converts LPA into phosphatidic acid (PA or 1,2-diacyl-sn-glycerol 3-phosphate) by esterifying an acyl-group to the sn-2 position of the glycerol backbone. PA is then transferred to the inner mitochondrial membrane to continue cardiolipin synthesis. Fourth, magnesium-dependent phosphatidate cytidylyltransferase catalyzes the conversion of PA into CDP-diacylglycerol. Fifth, CDP-diacylglycerol--glycerol-3-phosphate 3-phosphatidyltransferase synthesizes phosphatidylglycerophosphate (PGP). Sixth, phosphatidylglycerophosphatase and protein-tyrosine phosphatase dephosphorylates PGP to form phosphatidylglycerol (PG). Last, cardiolipin synthase catalyzes the synthesis of cardiolipin by transferring a phosphatidyl group from a second CDP-diacylglycerol to PG. It requires a divalent metal cation cofactor.

References:
PMID 15057822, PMID 22673903, PMID 15489334, PMID 15632090